SRR9274600.asm1 (Gibbons-Lab/2021_microbiome_course_data): PHAs Metabolism
Organism: an organism or community that the file does not name
95 reactions and 3 genes.
The model file names no subsystems; reactions are grouped by the subsystem or pathway that their identifiers have in BiGG, VMH, KEGG or MetaCyc, so a group may be only a fragment of its pathway.

1. 3 Hydroxyacyl ACPCoA Transacylase
   (R)-3-Hydroxyoctanoyl-[acyl-carrier protein] + CoA ⇌ Acyl carrier protein + (R)-Hydroxyoctanoyl-CoA  (cytosol)
   MetaNetX MNXR94875

2. 3 hydroxyacyl Coa dehydratase   3R  3 hydroxyoctanoyl CoA
   (R)-Hydroxyoctanoyl-CoA ⇌ H2O + Trans-Oct-2-enoyl-CoA  (cytosol)
   Genes: k141_180_38

3. R hydroxy acyl CoA thioesterase  C80
   (R)-Hydroxyoctanoyl-CoA + H2O → 3 hydroxyoctanoic acid + CoA + H+  (cytosol)

4. R 3 Hydroxyacid Acyl CoA Synthetase  C80
   3 hydroxyoctanoic acid + ATP + CoA → (R)-Hydroxyoctanoyl-CoA + AMP + Diphosphate  (cytosol)
   Genes: k141_147_20

5. 3R  3 Hydroxyacyl CoANADP oxidoreductase, EC 1.1.1.36
   3-Oxooctanoyl-CoA + H+ + NADPH ⇌ (R)-Hydroxyoctanoyl-CoA + NADP+  (cytosol)
   Genes: k141_127_8
   MetaNetX MNXR104024

6. R 3 Hydroxyacid Acyl CoA Synthetase  C40
   ATP + (R)-3-Hydroxybutanoate + CoA → (R)-3-Hydroxybutyryl-CoA + AMP + Diphosphate  (cytosol)
   Genes: k141_147_20

7. 3R  3 Hydroxyacyl CoANADP oxidoreductase, EC 1.1.1.36
   3-Oxodecanoyl-CoA + H+ + NADPH ⇌ (R)-Hydroxydecanoyl-CoA + NADP+  (cytosol)
   Genes: k141_127_8
   MetaNetX MNXR104020

8. 3 hydroxyacyl Coa dehydratase   3R  3 hydroxydecanoyl CoA
   (R)-Hydroxydecanoyl-CoA ⇌ Trans-Dec-2-enoyl-CoA + H2O  (cytosol)
   Genes: k141_180_38

9. R hydroxy acyl CoA thioesterase  C100
   (R)-Hydroxydecanoyl-CoA + H2O → 3 hydroxydecanoic acid + CoA + H+  (cytosol)

10. R 3 Hydroxyacid Acyl CoA Synthetase  C100
   3 hydroxydecanoic acid + ATP + CoA → (R)-Hydroxydecanoyl-CoA + AMP + Diphosphate  (cytosol)
   Genes: k141_147_20

11. 3R  3 Hydroxyacyl CoANADP oxidoreductase
   3 oxo 4Z decenoyl CoA + H+ + NADPH ⇌ 3 Hydroxy 4Z decenoyl CoA + NADP+  (cytosol)
   Genes: k141_127_8

12. 3 hydroxyacyl Coa dehydratase   R  3 hydroxy  4Z  decenyl CoA
   3 Hydroxy 4Z decenoyl CoA ⇌ 2 trans 4 cis decadienoyl CoA + H2O  (cytosol)
   Genes: k141_180_38

13. R hydroxy phenyl acyl CoA thioesterase  C101
   3 Hydroxy 4Z decenoyl CoA + H2O → 3 Hydroxy 4Z decenic acid + CoA + H+  (cytosol)

14. R 3 Hydroxyacid Acyl CoA Synthetase  C101
   3 Hydroxy 4Z decenic acid + ATP + CoA → 3 Hydroxy 4Z decenoyl CoA + AMP + Diphosphate  (cytosol)
   Genes: k141_147_20

15. R  Hydroxyacyl CoANADP oxidoreductase
   3-Oxododecanoyl-CoA + H+ + NADPH ⇌ (R)-3-Hydroxydodecanoyl-CoA + NADP+  (cytosol)
   Genes: k141_127_8
   Rhea 45848, 45849; MetaNetX MNXR104021

16. 3 hydroxyacyl Coa dehydratase   3R  3 hydroxydodecanoyl CoA
   (R)-3-Hydroxydodecanoyl-CoA ⇌ Trans-Dodec-2-enoyl-CoA + H2O  (cytosol)
   Genes: k141_180_38

17. R hydroxy acyl CoA thioesterase  C120
   (R)-3-Hydroxydodecanoyl-CoA + H2O → 3 Hydroxydodecanoic acid + CoA + H+  (cytosol)

18. R 3 Hydroxyacid Acyl CoA Synthetase  C120
   3 Hydroxydodecanoic acid + ATP + CoA → (R)-3-Hydroxydodecanoyl-CoA + AMP + Diphosphate  (cytosol)
   Genes: k141_147_20

19. R  Hydroxyacyl CoANADP oxidoreductase
   3 oxo 5Z dodedecenyl CoA + H+ + NADPH ⇌ (R)-Hydroxydodecanoyl-5-en-CoA + NADP+  (cytosol)
   Genes: k141_127_8

20. 3 hydroxyacyl Coa dehydratase   3R  3 hydroxy  5Z  dodedecenyl CoA
   (R)-Hydroxydodecanoyl-5-en-CoA ⇌ Trans cis dodedeca 2 5 dienoyl CoA + H2O  (cytosol)
   Genes: k141_180_38

21. R hydroxy acyl CoA thioesterase  C121
   (R)-Hydroxydodecanoyl-5-en-CoA + H2O → 3 Hydroxydodecanoic 5 en acid + CoA + H+  (cytosol)

22. R 3 Hydroxyacid Acyl CoA Synthetase  C121
   3 Hydroxydodecanoic 5 en acid + ATP + CoA → (R)-Hydroxydodecanoyl-5-en-CoA + AMP + Diphosphate  (cytosol)
   Genes: k141_147_20

23. R  Hydroxyacyl CoANADP oxidoreductase
   3 oxo 6Z dodedecenyl CoA + H+ + NADPH ⇌ 3 hydroxy 6Z dodedecenyl CoA + NADP+  (cytosol)
   Genes: k141_127_8

24. 3 hydroxyacyl Coa dehydratase   R  3 hydroxy  6Z  dodedecenyl CoA
   3 hydroxy 6Z dodedecenyl CoA ⇌ Trans cis dodedec 2 6 dienoyl CoA + H2O  (cytosol)
   Genes: k141_180_38

25. R hydroxy acyl CoA thioesterase  C121d6
   3 hydroxy 6Z dodedecenyl CoA + H2O → 3 Hydroxydodecanoic 6 en acid + CoA + H+  (cytosol)

26. R 3 Hydroxyacid Acyl CoA Synthetase  C121d6
   3 Hydroxydodecanoic 6 en acid + ATP + CoA → 3 hydroxy 6Z dodedecenyl CoA + AMP + Diphosphate  (cytosol)
   Genes: k141_147_20

27. 3R  3 Hydroxyacyl CoANADP oxidoreductase, EC 1.1.1.36
   3-Oxotetradecanoyl-CoA + H+ + NADPH ⇌ (R)-3-hydroxytetradecanoyl-coa + NADP+  (cytosol)
   Genes: k141_127_8
   MetaNetX MNXR104022

28. 3 hydroxyacyl Coa dehydratase   3R  3 hydroxytetradecanoyl CoA
   (R)-3-hydroxytetradecanoyl-coa ⇌ H2O + Trans-Tetradec-2-enoyl-CoA  (cytosol)
   Genes: k141_180_38

29. R hydroxy acyl CoA thioesterase  C140
   (R)-3-hydroxytetradecanoyl-coa + H2O → 3 Hydroxytetradecanoic acid + CoA + H+  (cytosol)

30. R 3 Hydroxyacid Acyl CoA Synthetase  C140
   3 Hydroxytetradecanoic acid + ATP + CoA → (R)-3-hydroxytetradecanoyl-coa + AMP + Diphosphate  (cytosol)
   Genes: k141_147_20

31. R  Hydroxyacyl CoANADP oxidoreductase
   3 oxo 5Z tetradecenyl CoA + H+ + NADPH ⇌ 3 hydroxy 5Z tetradecenyl CoA + NADP+  (cytosol)
   Genes: k141_127_8

32. 3 hydroxyacyl Coa dehydratase   3R  3 hydroxy  5Z  tetradecenyl CoA
   3 hydroxy 5Z tetradecenyl CoA ⇌ H2O + Trans cis tetradeca 2 5 dienoyl CoA  (cytosol)
   Genes: k141_180_38

33. R hydroxy acyl CoA thioesterase  C141
   3 hydroxy 5Z tetradecenyl CoA + H2O → 3 hydroxy 5Z tetradecenic acid + CoA + H+  (cytosol)

34. R 3 Hydroxyacid Acyl CoA Synthetase  C141
   3 hydroxy 5Z tetradecenic acid + ATP + CoA → 3 hydroxy 5Z tetradecenyl CoA + AMP + Diphosphate  (cytosol)
   Genes: k141_147_20

35. R  Hydroxyacyl CoANADP oxidoreductase
   3 oxo 7Z tetradecenyl CoA + H+ + NADPH ⇌ (R)-3-hydroxy-cis-myristol-7-eoyl-CoA + NADP+  (cytosol)
   Genes: k141_127_8

36. 3 hydroxyacyl Coa dehydratase   3R  3 hydroxy  7Z  tetradecenyl CoA
   (R)-3-hydroxy-cis-myristol-7-eoyl-CoA ⇌ H2O + Trans cis tetradeca 2 7 dienoyl CoA  (cytosol)
   Genes: k141_180_38

37. R hydroxy acyl CoA thioesterase  C141
   (R)-3-hydroxy-cis-myristol-7-eoyl-CoA + H2O → 3 hydroxy cis myristol 7 en + CoA + H+  (cytosol)

38. R 3 Hydroxyacid Acyl CoA Synthetase  C141
   3 hydroxy cis myristol 7 en + ATP + CoA → (R)-3-hydroxy-cis-myristol-7-eoyl-CoA + AMP + Diphosphate  (cytosol)
   Genes: k141_147_20

39. R  Hydroxyacyl CoANADP oxidoreductase
   3 oxo 5Z 8Z tetradec dienyl CoA + H+ + NADPH ⇌ 3 hydroxy 5Z 8Z tetradecedienyl CoA + NADP+  (cytosol)
   Genes: k141_127_8

40. 3 hydroxyacyl Coa dehydratase   3R  3 hydroxy 5Z 8Z  tetradecedienyl CoA
   3 hydroxy 5Z 8Z tetradecedienyl CoA ⇌ H2O + Trans cis cis tetradec 2 5 8 trienoyl CoA  (cytosol)
   Genes: k141_180_38

41. R hydroxy acyl CoA thioesterase  C142
   3 hydroxy 5Z 8Z tetradecedienyl CoA + H2O → 3 hydroxy 5Z 8Z tetradecedienic acid + CoA + H+  (cytosol)

42. R 3 Hydroxyacid Acyl CoA Synthetase  C142
   3 hydroxy 5Z 8Z tetradecedienic acid + ATP + CoA → 3 hydroxy 5Z 8Z tetradecedienyl CoA + AMP + Diphosphate  (cytosol)
   Genes: k141_147_20

43. 3R  3 Hydroxyacyl CoANADP oxidoreductase, EC 1.1.1.36
   3-Oxohexanoyl-CoA + H+ + NADPH ⇌ (R)-Hydroxyhexanoyl-CoA + NADP+  (cytosol)
   Genes: k141_127_8
   MetaNetX MNXR104023

44. 3 hydroxyacyl Coa dehydratase   3R  3 hydroxyhexanoyl CoA
   (R)-Hydroxyhexanoyl-CoA ⇌ H2O + Trans-Hex-2-enoyl-CoA  (cytosol)
   Genes: k141_180_38

45. R hydroxy acyl CoA thioesterase  C60
   (R)-Hydroxyhexanoyl-CoA + H2O → 3 hydroxyhexanoic acid + CoA + H+  (cytosol)

46. R 3 Hydroxyacid Acyl CoA Synthetase  C60
   3 hydroxyhexanoic acid + ATP + CoA → (R)-Hydroxyhexanoyl-CoA + AMP + Diphosphate  (cytosol)
   Genes: k141_147_20

47. 3R  3 Hydroxyacyl CoANADP oxidoreductase
   3 oxoheptanoyl CoA + H+ + NADPH ⇌ 3 Hydroxyheptanoyl CoA + NADP+  (cytosol)
   Genes: k141_127_8

48. 3 hydroxyacyl Coa dehydratase   3R  3 hydroxyheptanoyl CoA
   3 Hydroxyheptanoyl CoA ⇌ H2O + Hep 2 enoyl CoA  (cytosol)
   Genes: k141_180_38

49. R hydroxy acyl CoA thioesterase  C70
   3 Hydroxyheptanoyl CoA + H2O → 3 hydroxyheptanoic acid + CoA + H+  (cytosol)

50. R 3 Hydroxyacid Acyl CoA Synthetase  C70
   3 hydroxyheptanoic acid + ATP + CoA → 3 Hydroxyheptanoyl CoA + AMP + Diphosphate  (cytosol)
   Genes: k141_147_20

51. 3R  3 Hydroxyacyl CoANADP oxidoreductase
   3 Oxononanoyl CoA + H+ + NADPH ⇌ 3 Hydroxynonanoyl CoA + NADP+  (cytosol)
   Genes: k141_127_8

52. 3 hydroxyacyl Coa dehydratase   3R  3 hydroxynonanoyl CoA
   3 Hydroxynonanoyl CoA ⇌ H2O + Nona 2 enoyl CoA  (cytosol)
   Genes: k141_180_38

53. R hydroxy acyl CoA thioesterase  C90
   3 Hydroxynonanoyl CoA + H2O → 3 hydroxynonanoic acid + CoA + H+  (cytosol)

54. R 3 Hydroxyacid Acyl CoA Synthetase  C90
   3 hydroxynonanoic acid + ATP + CoA → 3 Hydroxynonanoyl CoA + AMP + Diphosphate  (cytosol)
   Genes: k141_147_20

55. R  Hydroxyacyl CoANADP oxidoreductase
   3 Oxophenyldecanoyl CoA + H+ + NADPH ⇌ 3 Hydroxyphenyldecanoyl CoA + NADP+  (cytosol)
   Genes: k141_127_8

56. 3 hydroxyacyl Coa dehydratase   3R  3 hydroxyphenyldecanoyl CoA
   3 Hydroxyphenyldecanoyl CoA ⇌ H2O + Phenyl deca 2 enoyl CoA  (cytosol)
   Genes: k141_180_38

57. R hydroxy phenyl acyl CoA thioesterase  Phenyl C100
   3 Hydroxyphenyldecanoyl CoA + H2O → 3 Hydroxy 10 phenyldecanoic acid + CoA + H+  (cytosol)

58. R 3 Hydroxyacid Acyl CoA Synthetase  Phenyl C100
   3 Hydroxy 10 phenyldecanoic acid + ATP + CoA → 3 Hydroxyphenyldecanoyl CoA + AMP + Diphosphate  (cytosol)
   Genes: k141_147_20

59. R  Hydroxyacyl CoANADP oxidoreductase
   3 Oxophenylbutanoyl CoA + H+ + NADPH ⇌ 3 Hydroxyphenylbutanoyl CoA + NADP+  (cytosol)
   Genes: k141_127_8

60. 3 hydroxyacyl Coa dehydratase   3R  3 hydroxyphenylbutanoyl CoA
   3 Hydroxyphenylbutanoyl CoA ⇌ H2O + 4 Phenyl but 2 enoyl CoA  (cytosol)
   Genes: k141_180_38

61. R hydroxy phenyl acyl CoA thioesterase  Phenyl C40
   3 Hydroxyphenylbutanoyl CoA + H2O → 3 Hydroxyphenylbutanoic acid + CoA + H+  (cytosol)

62. R 3 Hydroxyacid Acyl CoA Synthetase  Phenyl C40
   3 Hydroxyphenylbutanoic acid + ATP + CoA → 3 Hydroxyphenylbutanoyl CoA + AMP + Diphosphate  (cytosol)
   Genes: k141_147_20

63. R  Hydroxyacyl CoANADP oxidoreductase
   3 Oxophenylpentanoyl CoA + H+ + NADPH ⇌ 3 Hydroxyphenylpentanoyl CoA + NADP+  (cytosol)
   Genes: k141_127_8

64. 3 hydroxyacyl Coa dehydratase   3R  3 hydroxyphenylpentanoyl CoA
   3 Hydroxyphenylpentanoyl CoA ⇌ H2O + Phenyl pent 2 enoyl CoA  (cytosol)
   Genes: k141_180_38

65. R hydroxy phenyl acyl CoA thioesterase  Phenyl C50
   3 Hydroxyphenylpentanoyl CoA + H2O → 3 Hydroxy 5 phenylpentanoic acic + CoA + H+  (cytosol)

66. R 3 Hydroxyacid Acyl CoA Synthetase  Phenyl C50
   3 Hydroxy 5 phenylpentanoic acic + ATP + CoA → 3 Hydroxyphenylpentanoyl CoA + AMP + Diphosphate  (cytosol)
   Genes: k141_147_20

67. R  Hydroxyacyl CoANADP oxidoreductase
   3 Oxophenylhexanoyl CoA + H+ + NADPH ⇌ 3 Hydroxyphenylhexanoyl CoA + NADP+  (cytosol)
   Genes: k141_127_8

68. 3 hydroxyacyl Coa dehydratase   3R  3 hydroxyphenylhexanoyl CoA
   3 Hydroxyphenylhexanoyl CoA ⇌ H2O + Phenyl hexa 2 enoyl CoA  (cytosol)
   Genes: k141_180_38

69. R hydroxy phenyl acyl CoA thioesterase  Phenyl C60
   3 Hydroxyphenylhexanoyl CoA + H2O → 3 Hydroxy 6 phenylhexanoic acid + CoA + H+  (cytosol)

70. R 3 Hydroxyacid Acyl CoA Synthetase  Phenyl C60
   3 Hydroxy 6 phenylhexanoic acid + ATP + CoA → 3 Hydroxyphenylhexanoyl CoA + AMP + Diphosphate  (cytosol)
   Genes: k141_147_20

71. R  Hydroxyacyl CoANADP oxidoreductase
   3 Oxophenylheptanoyl CoA + H+ + NADPH ⇌ 3 Hydroxyphenylheptanoyl CoA + NADP+  (cytosol)
   Genes: k141_127_8

72. 3 hydroxyacyl Coa dehydratase   3R  3 hydroxyphenylheptanoyl CoA
   3 Hydroxyphenylheptanoyl CoA ⇌ H2O + Phenyl hepta 2 enoyl CoA  (cytosol)
   Genes: k141_180_38

73. R hydroxy phenyl acyl CoA thioesterase  Phenyl C70
   3 Hydroxyphenylheptanoyl CoA + H2O → 3 Hydroxy 7 phenylheptanoic acid + CoA + H+  (cytosol)

74. R 3 Hydroxyacid Acyl CoA Synthetase  Phenyl C70
   3 Hydroxy 7 phenylheptanoic acid + ATP + CoA → 3 Hydroxyphenylheptanoyl CoA + AMP + Diphosphate  (cytosol)
   Genes: k141_147_20

75. R  Hydroxyacyl CoANADP oxidoreductase
   3 Oxophenyloctanoyl CoA + H+ + NADPH ⇌ 3 Hydroxyphenyloctanoyl CoA + NADP+  (cytosol)
   Genes: k141_127_8

76. 3 hydroxyacyl Coa dehydratase   3R  3 hydroxyphenyloctanoyl CoA
   3 Hydroxyphenyloctanoyl CoA ⇌ H2O + Phenyl octa 2 enoyl CoA  (cytosol)
   Genes: k141_180_38

77. R hydroxy phenyl acyl CoA thioesterase  Phenyl C80
   3 Hydroxyphenyloctanoyl CoA + H2O → 3 Hydroxy 8 phenyloctanoic acid + CoA + H+  (cytosol)

78. R 3 Hydroxyacid Acyl CoA Synthetase  Phenyl C80
   3 Hydroxy 8 phenyloctanoic acid + ATP + CoA → 3 Hydroxyphenyloctanoyl CoA + AMP + Diphosphate  (cytosol)
   Genes: k141_147_20

79. R  Hydroxyacyl CoANADP oxidoreductase
   3 Oxophenylnonanoyl CoA + H+ + NADPH ⇌ 3 Hydroxyphenylnonanoyl CoA + NADP+  (cytosol)
   Genes: k141_127_8

80. 3 hydroxyacyl Coa dehydratase   3R  3 hydroxyphenylnonanoyl CoA
   3 Hydroxyphenylnonanoyl CoA ⇌ H2O + Phenyl nona 2 enoyl CoA  (cytosol)
   Genes: k141_180_38

81. R hydroxy phenyl acyl CoA thioesterase  Phenyl C90
   3 Hydroxyphenylnonanoyl CoA + H2O → 3 Hydroxy 9 phenylnonanoic acid + CoA + H+  (cytosol)

82. R 3 Hydroxyacid Acyl CoA Synthetase  Phenyl C90
   3 Hydroxy 9 phenylnonanoic acid + ATP + CoA → 3 Hydroxyphenylnonanoyl CoA + AMP + Diphosphate  (cytosol)
   Genes: k141_147_20

83. R  Hydroxyacyl CoANADP oxidoreductase
   3 Oxo 6 acetylthiohexanoyl CoA + H+ + NADPH ⇌ 3 Hydroxy 6 acetylthiohexanoyl CoA + NADP+  (cytosol)
   Genes: k141_127_8

84. 3 hydroxyacyl Coa dehydratase   3R  3 hydroxy 6 acetylthiohexanoyl CoA
   3 Hydroxy 6 acetylthiohexanoyl CoA ⇌ 6 acetylthiohex 2 enoyl CoA + H2O  (cytosol)
   Genes: k141_180_38

85. R hydroxy acetylthio acyl CoA thioesterase  Acetylthio C60
   3 Hydroxy 6 acetylthiohexanoyl CoA + H2O → 3 Hydroxy 6acetylthiohexanoic acid + CoA + H+  (cytosol)

86. R 3 Hydroxyacid Acyl CoA Synthetase  Acetylthio C60
   3 Hydroxy 6acetylthiohexanoic acid + ATP + CoA → 3 Hydroxy 6 acetylthiohexanoyl CoA + AMP + Diphosphate  (cytosol)
   Genes: k141_147_20

87. R 3 Hydroxyacid Acyl CoA Synthetase  C160
   3 Hydroxyhexadecanoic acid + ATP + CoA → 3 Hydroxyhexadecanoyl CoA + AMP + Diphosphate  (cytosol)
   Genes: k141_147_20

88. 3 hydroxyacyl Coa dehydratase   3R  3 hydroxyhexadecanoyl CoA
   3 Hydroxyhexadecanoyl CoA ⇌ H2O + Trans-Hexadec-2-enoyl-CoA  (cytosol)
   Genes: k141_180_38

89. R hydroxy acyl CoA thioesterase  C160
   3 Hydroxyhexadecanoyl CoA + H2O → 3 Hydroxyhexadecanoic acid + CoA + H+  (cytosol)

90. R 3 Hydroxyacid Acyl CoA Synthetase  C50
   3 Hydroxypentanoic acid + ATP + CoA → 3 Hydroxpypentoyl CoA + AMP + Diphosphate  (cytosol)
   Genes: k141_147_20

91. 3 hydroxyacyl Coa dehydratase   3R  3 hydroxypentanoyl CoA
   3 Hydroxpypentoyl CoA ⇌ H2O + Pent-2-enoyl-CoA  (cytosol)
   Genes: k141_180_38

92. R hydroxy acyl CoA thioesterase  C50
   3 Hydroxpypentoyl CoA + H2O → 3 Hydroxypentanoic acid + CoA + H+  (cytosol)

93. R 3 Hydroxyacid Acyl CoA Synthetase  Acetylthio C40
   3 Hydroxy 4 acetylthiobutanoic acid + ATP + CoA → 3 Hydroxy 4 acetylthiobutanyl CoA + AMP + Diphosphate  (cytosol)
   Genes: k141_147_20

94. 3 hydroxyacyl Coa dehydratase   3R  3 hydroxy 4 acetylthiobutanoyl CoA
   3 Hydroxy 4 acetylthiobutanyl CoA ⇌ 4 acetylthiobut 2 enoyl CoA + H2O  (cytosol)
   Genes: k141_180_38

95. R hydroxy acetylthio acyl CoA thioesterase  Acetylthio C40
   3 Hydroxy 4 acetylthiobutanyl CoA + H2O → 3 Hydroxy 4 acetylthiobutanoic acid + CoA + H+  (cytosol)

Genes: k141_147_20, k141_180_38, k141_127_8